De Novo Triacylglycerol Biosynthesis TG(16:1(9Z)/16:0/18:1(9Z)) (SMP0021215, PW022090)

Organism: Homo sapiens
Category: Metabolite Pathway / Metabolic

Summary
A triglyceride (TG, triacylglycerol, TAG, or triacylglyceride) is an ester derived from glycerol and three fatty acids. Triglycerides are the main constituents of body fat in humans and other animals, as well as vegetable fat. They are also present in the blood to enable the bidirectional transference of adipose fat and blood glucose from the liver, and are a major component of human skin oils. (Wikipedia) De novo biosynthesis of triglycerides is also known as the phosphatidic acid pathway, and it is mainly associated with the liver and adipose tissue. All membrane-localized enzymes are coloured dark green in the image. First, dihydroxyacetone phosphate (or glycerone phosphate) from glycolysis is used by the cytosolic enzyme glycerol-3-phosphate dehydrogenase [NAD(+)] to synthesize sn-glycerol 3-phosphate. Second, the mitochondrial outer membrane enzyme glycerol-3-phosphate acyltransferase esterifies an acyl-group to the sn-1 position of sn-glycerol 3-phosphate to form 1-acyl-sn-glycerol 3-phosphate (lysophosphatidic acid or LPA). The next three steps are localized to the endoplasmic reticulum membrane. The enzyme 1-acyl-sn-glycerol-3-phosphate acyltransferase converts LPA into phosphatidic acid (1,2-diacyl-sn-glycerol 3-phosphate) by esterifying an acyl-group to the sn-2 position of the glycerol backbone. Next, magnesium-dependent phosphatidate phosphatase catalyzes the conversion of phosphatidic acid into diacylglycerol. Last, the enzyme diacylglycerol O-acyltransferase synthesizes triacylglycerol from diacylglycerol and a fatty acyl-CoA.

Reactions
1. NADH + Dihydroxyacetone phosphate + Hydrogen Ion => NAD + Glycerol 3-phosphate; enzyme: Glycerol-3-phosphate dehydrogenase [NAD(+)], cytoplasmic (GPD1)
2. Palmitoleyl-CoA + Glycerol 3-phosphate => Coenzyme A + LPA(16:1(9Z)/0:0); enzyme: Glycerol-3-phosphate acyltransferase 1, mitochondrial (GPAM)
3. LPA(16:1(9Z)/0:0) + Palmityl-CoA => Coenzyme A + PA(16:1(9Z)/16:0); enzyme: 1-acyl-sn-glycerol-3-phosphate acyltransferase alpha (AGPAT1)
4. Water + PA(16:1(9Z)/16:0) => DG(16:1(9Z)/16:0/0:0) + Phosphate; enzyme: Phosphatidate phosphatase LPIN1 (LPIN1)
5. DG(16:1(9Z)/16:0/0:0) + Oleoyl-CoA => Coenzyme A + TG(16:1(9Z)/16:0/18:1(9Z)); enzyme: Diacylglycerol O-acyltransferase 1 (DGAT1)

Linked pathways
Glycolysis via Dihydroxyacetone phosphate

Proteins
Glycerol-3-phosphate acyltransferase 1, mitochondrial (GPAM, Q9HCL2); Glycerol-3-phosphate dehydrogenase [NAD(+)], cytoplasmic (GPD1, P21695); 1-acyl-sn-glycerol-3-phosphate acyltransferase alpha (AGPAT1, Q99943); Diacylglycerol O-acyltransferase 1 (DGAT1, O75907); Phosphatidate phosphatase LPIN1 (LPIN1, Q14693)

Metabolites
Coenzyme A; DG(16:1(9Z)/16:0/0:0); Dihydroxyacetone phosphate; Glycerol 3-phosphate; Hydrogen Ion; LPA(16:1(9Z)/0:0); NAD; NADH; Oleoyl-CoA; PA(16:1(9Z)/16:0); Palmitoleyl-CoA; Palmityl-CoA; Phosphate; TG(16:1(9Z)/16:0/18:1(9Z)); Water

References
PMID 18238778, PMID 21873652, PMID 16214399, PMID 8944226, PMID 24549054, PMID 7772607, PMID 14702039, PMID 17974005